AGORA 1.03 Bacteroides fragilis 638R, a genome-scale metabolic model of Bacteroides fragilis 638R: subsystems with one or two reactions

- 4-nitrophenyl phosphate(2-) + Water → proton + hydrogenphosphate + 4-Hydroxynitrobenzene, p-Nitrophenol in the cytosol. 4-Nitrophenyl phosphate phosphohydrolase, encoded by 862962.26.peg.504 or 862962.26.peg.1764 or 862962.26.peg.1069.
Subsystem: Aminobenzoate degradation

- (2-Aminoethyl)phosphonate + pyruvate → L-alanine + Phosphonoacetaldehyde in the cytosol. 2 aminoethylphosphonate pyruvate transaminase, encoded by 862962.26.peg.1890 or 862962.26.peg.3652.
Subsystem: Phosphonate and phosphinate metabolism

- L-cysteinylglycine + Water → L-cysteine + Glycine in the cytosol. Alanyl Aminopeptidase (Cys-Gly) (EC 3.4.11.1, 3.4.11.2, 3.4.11.23), encoded by (862962.26.peg.3204 or 862962.26.peg.778) or 862962.26.peg.666 or (862962.26.peg.4196 or 862962.26.peg.2643).
Subsystem: Glutathione metabolism

- L-aspartate(1-) + proton → beta-alanine + carbon dioxide in the cytosol. Aspartate 1-Decarboxylase (EC 4.1.1.11, 4.1.1.15), encoded by 862962.26.peg.1005.
Subsystem: beta-Alanine metabolism

- 2-Carboxy-2,5-dihydro-5-oxofuran-2-acetate + proton → 5-Oxo-4,5-dihydrofuran-2-acetate + carbon dioxide in the cytosol. 4-carboxymuconolactone decarboxylase (EC 4.1.1.44), encoded by 862962.26.peg.1972 or 862962.26.peg.2232.
Subsystem: Benzoate degradation

- dTTP + D-Glucose 1-phosphate + proton → dTDP-glucose(2-) + Diphosphate in the cytosol. Glucose-1-Phosphate Thymidylyltransferase (EC 2.7.7.24), encoded by 862962.26.peg.1555 or 862962.26.peg.1094 or 862962.26.peg.1464 or 862962.26.peg.1885 or 862962.26.peg.3612 or 862962.26.peg.3670.
- dTDP-glucose(2-) → dTDP-4-dehydro-6-deoxy-alpha-D-glucose(2-) + Water in the cytosol. DTDPglucose 4, 6-Dehydratase (EC 4.2.1.46), encoded by 862962.26.peg.3621 or 862962.26.peg.2289 or 862962.26.peg.806 or 862962.26.peg.3669 or 862962.26.peg.3620 or 862962.26.peg.3414.
Subsystem: Nucleotide sugar metabolism

- L-Glutamyl-tRNA(Glu) + proton + Nicotinamide adenine dinucleotide phosphate - reduced → L-Glutamate 1-semialdehyde + Nicotinamide adenine dinucleotide phosphate + tRNA (Glu) in the cytosol. glutamyl-tRNA reductase (EC 1.2.1.70), no gene assigned.
- ATP + L-glutamate(1-) + tRNA (Glu) → AMP + L-Glutamyl-tRNA(Glu) + Diphosphate in the cytosol. Glutamyl-tRNA synthetase (EC 6.1.1, 6.1.1.17, 6.1.1.24), encoded by 862962.26.peg.4244.
Subsystem: tRNA Charging

- GTP + Water → 7,8-dihydroneopterin 3-triphosphate(4-) + Formate + proton in the cytosol. GTP Cyclohydrolase I (EC 3.5.4.16), encoded by 862962.26.peg.3959.
Subsystem: Tetrahydrobiopterin metabolism

- carbon dioxide + Water ⇌ proton + Bicarbonate in the cytosol. Carboxylic Acid Dissociation, encoded by 862962.26.peg.3253.
Subsystem: Miscellaneous

- Water + Isochorismate → 2,3-Dihydro-2,3-dihydroxybenzoate + pyruvate in the cytosol. isochorismatase (EC 3.3.2.1), encoded by 862962.26.peg.3490 or 862962.26.peg.2054.
Subsystem: Biosynthesis of siderophore group nonribosomal peptides

- Isopentenyl diphosphate ⇌ Dimethylallyl diphosphate in the cytosol. Isopentenyl-Diphosphate D-Isomerase (EC 5.3.3.2), encoded by 862962.26.peg.3877.
Subsystem: Squalene and cholesterol synthesis

- 2 proton [extracellular space] + 3 Menaquinol 8 [cytosol] + Nitrite [extracellular space] → 2 Water [extracellular space] + 3 Menaquinone 8 [cytosol] + Ammonium [extracellular space]. Ammonia-forming cytochrome c nitrite reductase, periplasmic (Menaquinol), no gene assigned.
Subsystem: Nitrogen metabolism

- Water + Phosphonoacetaldehyde → acetaldehyde + hydrogenphosphate in the cytosol. phosphonoacetaldehyde hydrolase, encoded by 862962.26.peg.3653.
Subsystem: Aminophosphonate metabolism

- Nicotinamide adenine dinucleotide phosphate + Protein dithiol ⇌ proton + Nicotinamide adenine dinucleotide phosphate - reduced + Protein disulfide in the cytosol. NADPH protein-disulfide oxidoreductase, encoded by 862962.26.peg.3134.
- Water + Peptide-L-methionine + Oxidized thioredoxin ⇌ Peptide-L-methionine (R)-S-oxide + Reduced thioredoxin in the cytosol. Peptide-methionine thioredoxin-disulfide S-oxidoreductase, encoded by 862962.26.peg.3532.
Subsystem: Others

- ATP + Lipoate ⇌ lipoyl-AMP(1-) + Diphosphate in the cytosol. RE1944 (EC 2.7.7.63, 6.3.1.20), encoded by 862962.26.peg.1640.
Subsystem: Lipoate metabolism

- ATP + GTP + Water + sulfate → 5-adenylyl sulfate(2-) + GDP + hydrogenphosphate + Diphosphate in the cytosol. Sulfate adenyltransferase (EC 2.7.7.4), encoded by 862962.26.peg.1686 and 862962.26.peg.1687.
- proton + Nicotinamide adenine dinucleotide phosphate - reduced + Oxidized thioredoxin ⇌ Nicotinamide adenine dinucleotide phosphate + Reduced thioredoxin in the cytosol. Thioredoxin reductase (EC 1.8.1.9), encoded by 862962.26.peg.1036.
Subsystem: Sulfur metabolism